Peptidoglycan biosynthesis in Faecalicoccus pleomorphus
Subsystem of 1323.0 (lanl/friendlyNets), a genome-scale metabolic model of Faecalicoccus pleomorphus. It holds 7 reactions and 5 genes.
The model file names no subsystems; reactions are grouped by the subsystem or pathway that their identifiers have in BiGG, VMH, KEGG or MetaCyc, so a group may be only a fragment of its pathway.

reaction | equation | compartment | EC | gene rule | PMID
UDP-N-acetylmuramoyl-L-alanyl-D-glutamyl-L-lysine:alanyl-D-alanine | Ala-Ala + UDP-N-acetylmuramoyl-L-alanyl-gamma-D-glutamyl-L-lysine + ATP -> ADP + Phosphate + H+ + UDPMurAc(oyl-L-Ala-D-gamma-Glu-L-Lys-D-Ala-D-Ala) | cytosol | 6.3.2.10 | WP_117446600.1 | -
UDPMurAc(oyl-L-Ala-D-gamma-Glu-L-Lys-D-Ala-D-Ala):undecaprenyl-phosphate phospho-N-acetylmuramoyl-pentapeptide-transferase | Undecaprenylphosphate + UDPMurAc(oyl-L-Ala-D-gamma-Glu-L-Lys-D-Ala-D-Ala) <-> MurAc(oyl-L-Ala-D-gamma-Glu-L-Lys-D-Ala-D-Ala)-diphospho- undecaprenol + UMP | cytosol | 2.7.8.13 | WP_117447067.1 | -
UDP-N-acetylmuramoyl-L-alanyl-gamma-D-glutamyl-meso-2,6-diaminopimeloyl-D-alanyl-D-alanine:undecaprenyl-phosphate phospho-N-acetylmuramoyl-pentapeptide-transferase | UDP-N-acetylmuramoyl-L-alanyl-D-glutamyl-6-carboxy-L-lysyl-D-alanyl- D-alanine + Undecaprenylphosphate <-> UMP + Undecaprenyl-diphospho-N-acetylmuramoyl-L-alanyl-D-glutamyl-meso-2-6-diaminopimeloyl-D-alanyl-D-alanine | cytosol | 2.7.8.13 | WP_117447067.1 | -
UDP-N-acetyl-D-glucosamine:undecaprenyl-diphospho-N-acetylmuramoyl-L-alanyl-gamma-D-glutamyl-meso-2,6-diaminopimeloyl-D-alanyl-D-alanine 4-beta-N-acetylglucosaminlytransferase | UDP-N-acetylglucosamine + Undecaprenyl-diphospho-N-acetylmuramoyl-L-alanyl-D-glutamyl-meso-2-6-diaminopimeloyl-D-alanyl-D-alanine <-> UDP + Undecaprenyl-diphospho-N-acetylmuramoyl--N-acetylglucosamine-L-ala-D-glu-meso-2-6-diaminopimeloyl-D-ala-D-ala | cytosol | 2.4.1.227 | WP_117446395.1 | -
UDP-N-acetyl-D-glucosamine:N-acetyl-alpha-D-muramyl(oyl-L-Ala-gamma-D-Glu-L-Lys-D-Ala-D-Ala)-diphosphoundecaprenol 4-beta-N-acetylglucosaminlytransferase | UDP-N-acetylglucosamine + MurAc(oyl-L-Ala-D-gamma-Glu-L-Lys-D-Ala-D-Ala)-diphospho- undecaprenol <-> UDP + Undecaprenyl-diphospho-N-acetylmuramoyl-(N-acetylglucosamine)-L-alanyl-gamma-D-glutamyl-L-lysyl-D-alanyl-D-alanine | cytosol | 2.4.1.227 | WP_117446395.1 | -
Undecaprenyl-diphospho-N-acetylmuramoyl-(N-acetylglucosamine)-L-alanyl-gamma-D-glutamyl-L-lysyl-D-alanyl-D-alanine:ammonia ligase (ADP-forming) | Undecaprenyl-diphospho-N-acetylmuramoyl-(N-acetylglucosamine)-L-alanyl-gamma-D-glutamyl-L-lysyl-D-alanyl-D-alanine + ATP + NH3 -> Undecaprenyl-diphospho-N-acetylmuramoyl-(N-acetylglucosamine)-L-alanyl-D-isoglutaminyl-L-lysyl-D-alanyl-D-alanine + ADP + Phosphate + H+ | cytosol | 6.3.5.- | WP_117447055.1 | -
Undecaprenyl-diphosphate phosphohydrolase | H2O + Bactoprenyl diphosphate -> Phosphate + 2 H+ + Undecaprenylphosphate | cytosol | 3.6.1.27 | WP_117447065.1 | -

Genes: WP_117446395.1, WP_117447067.1, WP_117447055.1, WP_117446600.1, WP_117447065.1